# Terpenoid backbone biosynthesis - Pseudomonas aeruginosa c7447m
KEGG pathway paec00900
Organism: Pseudomonas aeruginosa c7447m (Prokaryotes > Bacteria > other Gammaproteobacteria > Pseudomonas)
The steps and any description are KEGG's general ones. This genome's genes are matched to them by orthology.
Class: Metabolism > Metabolism of terpenoids and polyketides

## C5 isoprenoid biosynthesis, non-mevalonate pathway (module M00096, partly present)
Step 1: D-Glyceraldehyde 3-phosphate + Pyruvate <=> 1-Deoxy-D-xylulose 5-phosphate. Pyruvate + D-Glyceraldehyde 3-phosphate <=> 1-Deoxy-D-xylulose 5-phosphate + CO2 (R05636, EC 2.2.1.7). Catalysed by 1-deoxy-D-xylulose-5-phosphate synthase: dxs (M802_4171).
Step 2: 1-Deoxy-D-xylulose 5-phosphate => 2-C-Methyl-D-erythritol 4-phosphate. 2-C-Methyl-D-erythritol 4-phosphate + NADP+ <=> 1-Deoxy-D-xylulose 5-phosphate + NADPH + H+ (R05688, EC 1.1.1.267). Catalysed by 1-deoxy-D-xylulose-5-phosphate reductoisomerase: dxr (M802_3771).
Step 3: 2-C-Methyl-D-erythritol 4-phosphate => 4-(Cytidine 5'-diphospho)-2-C-methyl-D-erythritol. 2-C-Methyl-D-erythritol 4-phosphate + CTP <=> 4-(Cytidine 5'-diphospho)-2-C-methyl-D-erythritol + Diphosphate (R05633, EC 2.7.7.60). Catalysed by 2-C-methyl-D-erythritol 4-phosphate cytidylyltransferase: ispD (M802_3754).
Step 4: 4-(Cytidine 5'-diphospho)-2-C-methyl-D-erythritol => 2-Phospho-4-(cytidine 5'-diphospho)-2-C-methyl-D-erythritol. 4-(Cytidine 5'-diphospho)-2-C-methyl-D-erythritol + ATP <=> 2-Phospho-4-(cytidine 5'-diphospho)-2-C-methyl-D-erythritol + ADP (R05634, EC 2.7.1.148). Catalysed by 4-diphosphocytidyl-2-C-methyl-D-erythritol kinase: ispE (M802_4822).
Step 5: 2-Phospho-4-(cytidine 5'-diphospho)-2-C-methyl-D-erythritol => 2-C-Methyl-D-erythritol 2,4-cyclodiphosphate. 2-Phospho-4-(cytidine 5'-diphospho)-2-C-methyl-D-erythritol <=> 2-C-Methyl-D-erythritol 2,4-cyclodiphosphate + CMP (R05637, EC 4.6.1.12). Catalysed by 2-C-methyl-D-erythritol 2,4-cyclodiphosphate synthase: ispF (M802_3748).
Step 6: 2-C-Methyl-D-erythritol 2,4-cyclodiphosphate => 1-Hydroxy-2-methyl-2-butenyl 4-diphosphate. 2-C-Methyl-D-erythritol 2,4-cyclodiphosphate + 2 Reduced ferredoxin <=> 1-Hydroxy-2-methyl-2-butenyl 4-diphosphate + H2O + 2 Oxidized ferredoxin (R08689, EC 1.17.7.1). Catalysed by (E)-4-hydroxy-3-methylbut-2-enyl-diphosphate synthase: ispG (M802_3926). Alternatively: 1-Hydroxy-2-methyl-2-butenyl 4-diphosphate + H2O + Oxidized flavodoxin <=> 2-C-Methyl-D-erythritol 2,4-cyclodiphosphate + Reduced flavodoxin (R10859, EC 1.17.7.3). Catalysed by (E)-4-hydroxy-3-methylbut-2-enyl-diphosphate synthase: ispG.
Step 7: 1-Hydroxy-2-methyl-2-butenyl 4-diphosphate => Isopentenyl diphosphate. 1-Hydroxy-2-methyl-2-butenyl 4-diphosphate + 2 Reduced ferredoxin + 2 H+ <=> Isopentenyl diphosphate + 2 Oxidized ferredoxin + H2O (R05884, EC 1.17.7.4). Catalysed by 4-hydroxy-3-methylbut-2-en-1-yl diphosphate reductase: ispH (M802_4705).
Step 8: Isopentenyl diphosphate <=> Dimethylallyl diphosphate. Reaction R01123. No gene is listed for this step.

## C10-C20 isoprenoid biosynthesis, bacteria (module M00364, partly present)
Step 1: Dimethylallyl diphosphate + Isopentenyl diphosphate => Geranyl diphosphate. Dimethylallyl diphosphate + Isopentenyl diphosphate <=> Diphosphate + Geranyl diphosphate (R01658, EC 2.5.1.1). Catalysed by geranylgeranyl diphosphate synthase, type II: M802_4170.
Step 2: Geranyl diphosphate + Isopentenyl diphosphate => trans,trans-Farnesyl diphosphate. Geranyl diphosphate + Isopentenyl diphosphate <=> Diphosphate + trans,trans-Farnesyl diphosphate (R02003, EC 2.5.1.10). Catalysed by geranylgeranyl diphosphate synthase, type II: M802_4170.
Step 3: trans,trans-Farnesyl diphosphate + Isopentenyl diphosphate => Geranylgeranyl diphosphate. trans,trans-Farnesyl diphosphate + Isopentenyl diphosphate <=> Diphosphate + Geranylgeranyl diphosphate (R02061, EC 2.5.1.29). Catalysed by geranylgeranyl diphosphate synthase, type II: M802_4170.

## Further reactions
* Acetyl-CoA <=> Acetoacetyl-CoA. 2 Acetyl-CoA <=> CoA + Acetoacetyl-CoA (R00238, EC 2.3.1.9). Catalysed by acetyl-CoA C-acetyltransferase: M802_1781, M802_2062, M802_2623, M802_4052, M802_4949.
* trans-Anhydromevalonate 5-phosphate => Isopentenyl phosphate. trans-Anhydromevalonate 5-phosphate <=> Isopentenyl phosphate + CO2 (R12895, EC 4.1.1.126). Catalysed by flavin prenyltransferase: M802_4146.
* 1-Hydroxy-2-methyl-2-butenyl 4-diphosphate => Dimethylallyl diphosphate. Dimethylallyl diphosphate + 2 Oxidized ferredoxin + H2O <=> 1-Hydroxy-2-methyl-2-butenyl 4-diphosphate + 2 Reduced ferredoxin + 2 H+ (R08210, EC 1.17.7.4). Catalysed by 4-hydroxy-3-methylbut-2-en-1-yl diphosphate reductase: ispH.
* trans,trans-Farnesyl diphosphate => di-trans,poly-cis-Undecaprenyl diphosphate. trans,trans-Farnesyl diphosphate + 8 Isopentenyl diphosphate <=> di-trans,poly-cis-Undecaprenyl diphosphate + 8 Diphosphate (R06447, EC 2.5.1.31). Catalysed by undecaprenyl diphosphate synthase: uppS (M802_3773).
* trans,trans-Farnesyl diphosphate => all-trans-Octaprenyl diphosphate. trans,trans-Farnesyl diphosphate + 5 Isopentenyl diphosphate <=> all-trans-Octaprenyl diphosphate + 5 Diphosphate (R09248, EC 2.5.1.90). Catalysed by octaprenyl-diphosphate synthase: M802_4717.
